Cardiolipin Biosynthesis CL(15:0/a-15:0/i-16:0/a-25:0) (SMP0222536)

Organism: Homo sapiens
Category: Metabolite Pathway / Metabolic

Summary
Cardiolipin (CL) is an important component of the inner mitochondrial membrane where it constitutes about 20% of the total lipid composition. It is essential for the optimal function of numerous enzymes that are involved in mitochondrial energy metabolism (Wikipedia). Cardiolipin biosynthesis occurs mainly in the mitochondria, but there also exists an alternative synthesis route for CDP-diacylglycerol that takes place in the endoplasmic reticulum. This second route may supplement this pathway. All membrane-localized enzymes are coloured dark green in the image. First, dihydroxyacetone phosphate (or glycerone phosphate) from glycolysis is used by the cytosolic enzyme glycerol-3-phosphate dehydrogenase [NAD(+)] to synthesize sn-glycerol 3-phosphate. Second, the mitochondrial outer membrane enzyme glycerol-3-phosphate acyltransferase esterifies an acyl-group to the sn-1 position of sn-glycerol 3-phosphate to form 1-acyl-sn-glycerol 3-phosphate (lysophosphatidic acid or LPA). Third, the enzyme 1-acyl-sn-glycerol-3-phosphate acyltransferase converts LPA into phosphatidic acid (PA or 1,2-diacyl-sn-glycerol 3-phosphate) by esterifying an acyl-group to the sn-2 position of the glycerol backbone. PA is then transferred to the inner mitochondrial membrane to continue cardiolipin synthesis. Fourth, magnesium-dependent phosphatidate cytidylyltransferase catalyzes the conversion of PA into CDP-diacylglycerol. Fifth, CDP-diacylglycerol--glycerol-3-phosphate 3-phosphatidyltransferase synthesizes phosphatidylglycerophosphate (PGP). Sixth, phosphatidylglycerophosphatase and protein-tyrosine phosphatase dephosphorylates PGP to form phosphatidylglycerol (PG). Last, cardiolipin synthase catalyzes the synthesis of cardiolipin by transferring a phosphatidyl group from a second CDP-diacylglycerol to PG. It requires a divalent metal cation cofactor.

Reactions among these elements
1. Dihydroxyacetone phosphate + NADH => Glycerol 3-phosphate + NAD; catalysed by Glycerol-3-phosphate dehydrogenase [NAD(+)], cytoplasmic (GPD1)
2. CDP-DG(15:0/15:0) + Glycerol 3-phosphate => PGP(15:0/15:0) + Cytidine monophosphate; catalysed by CDP-diacylglycerol--glycerol-3-phosphate 3-phosphatidyltransferase, mitochondrial

Proteins
Glycerol-3-phosphate dehydrogenase [NAD(+)], cytoplasmic (GPD1, P21695); 1-Acyl-sn-glycerol-3-phosphate acyltransferase epsilon (AGPAT5, Q9NUQ2); Phosphatidate cytidylyltransferase 2 (CDS2, O95674); CDP-diacylglycerol--glycerol-3-phosphate 3-phosphatidyltransferase, mitochondrial (PGS1, Q32NB8); Phosphatidylglycerophosphatase and protein-tyrosine phosphatase 1 (PTPMT1, Q8WUK0); Cardiolipin synthase (CRLS1, Q9UJA2); Glycerol-3-phosphate acyltransferase

Genes in the diagram
GPAM

Metabolites
CDP-DG(15:0/15:0); Coenzyme A; Cytidine monophosphate; Cytidine triphosphate; Dihydroxyacetone phosphate; Glycerol 3-phosphate; Hydrogen Ion; LysoPA(15:0/0:0); NAD; NADH; Oleoyl-CoA; PA(15:0/15:0); PG(16:0/16:0); PGP(15:0/15:0); Phosphate; Pyrophosphate; Tetradecanoyl-CoA ; Water

References
PMID 16678169, PMID 21173190, PMID 22409430, PMID 16460752, PMID 24549054, PMID 7772607, PMID 14702039, PMID 17974005